Cardiolipin Biosynthesis CL(14:0/16:0/16:0/i-18:0) (PW201396)

Organism: Homo sapiens
Category: Metabolic

Description:
Cardiolipin (CL) is an important component of the inner mitochondrial membrane where it constitutes about 20% of the total lipid composition. It is essential for the optimal function of numerous enzymes that are involved in mitochondrial energy metabolism (Wikipedia). Cardiolipin biosynthesis occurs mainly in the mitochondria, but there also exists an alternative synthesis route for CDP-diacylglycerol that takes place in the endoplasmic reticulum. This second route may supplement this pathway. All membrane-localized enzymes are coloured dark green in the image. First, dihydroxyacetone phosphate (or glycerone phosphate) from glycolysis is used by the cytosolic enzyme glycerol-3-phosphate dehydrogenase [NAD(+)] to synthesize sn-glycerol 3-phosphate. Second, the mitochondrial outer membrane enzyme glycerol-3-phosphate acyltransferase esterifies an acyl-group to the sn-1 position of sn-glycerol 3-phosphate to form 1-acyl-sn-glycerol 3-phosphate (lysophosphatidic acid or LPA). Third, the enzyme 1-acyl-sn-glycerol-3-phosphate acyltransferase converts LPA into phosphatidic acid (PA or 1,2-diacyl-sn-glycerol 3-phosphate) by esterifying an acyl-group to the sn-2 position of the glycerol backbone. PA is then transferred to the inner mitochondrial membrane to continue cardiolipin synthesis. Fourth, magnesium-dependent phosphatidate cytidylyltransferase catalyzes the conversion of PA into CDP-diacylglycerol. Fifth, CDP-diacylglycerol--glycerol-3-phosphate 3-phosphatidyltransferase synthesizes phosphatidylglycerophosphate (PGP). Sixth, phosphatidylglycerophosphatase and protein-tyrosine phosphatase dephosphorylates PGP to form phosphatidylglycerol (PG). Last, cardiolipin synthase catalyzes the synthesis of cardiolipin by transferring a phosphatidyl group from a second CDP-diacylglycerol to PG. It requires a divalent metal cation cofactor.

Reactions among these elements:
1. Dihydroxyacetone phosphate + NADH => Glycerol 3-phosphate + NAD; enzyme: Glycerol-3-phosphate dehydrogenase [NAD(+)], cytoplasmic (GPD1)
2. CDP-DG(14:0/16:0) + Glycerol 3-phosphate => PGP(14:0/16:0) + Cytidine monophosphate; enzyme: CDP-diacylglycerol--glycerol-3-phosphate 3-phosphatidyltransferase, mitochondrial
3. Tetradecanoyl-CoA  + Glycerol 3-phosphate => Coenzyme A + LysoPA(14:0/0:0); enzyme: Glycerol-3-phosphate acyltransferase (GPAM), glycerol-3-phosphate acyltransferase

Proteins:
Glycerol-3-phosphate dehydrogenase [NAD(+)], cytoplasmic (GPD1, P21695); 1-Acyl-sn-glycerol-3-phosphate acyltransferase epsilon (AGPAT5, Q9NUQ2); Phosphatidate cytidylyltransferase 2 (CDS2, O95674); CDP-diacylglycerol--glycerol-3-phosphate 3-phosphatidyltransferase, mitochondrial (PGS1, Q32NB8); Phosphatidylglycerophosphatase and protein-tyrosine phosphatase 1 (PTPMT1, Q8WUK0); Cardiolipin synthase (CRLS1, Q9UJA2); Glycerol-3-phosphate acyltransferase

Genes in the diagram:
GPAM

Metabolites:
CDP-DG(14:0/16:0); Coenzyme A; Cytidine monophosphate; Cytidine triphosphate; Dihydroxyacetone phosphate; Glycerol 3-phosphate; Hydrogen Ion; LysoPA(14:0/0:0); NAD; NADH; PA(14:0/16:0); PG(16:0/16:0); PGP(14:0/16:0); Phosphate; Pyrophosphate; Tetradecanoyl-CoA ; Water

References:
PMID 16678169, PMID 21173190, PMID 22409430, PMID 18238778